One subsystem of output_orthofinder_from_UTI89 (PaulineGHG/aucomana), a genome-scale metabolic model of an organism or community that the file does not name: 8 reactions and 21 genes.

1. aconitate hydratase 2
   citrate <-> cis-aconitate + H2O  (cytosol)
   Genes: (LF82_2626) or (LF82_0019) or (LF82_0018)

2. cis-aconitate hydratase
   cis-aconitate + H2O <-> D-threo-isocitrate  (cytosol)
   Genes: (LF82_2626) or (LF82_0019) or (LF82_0018)

3. fumarate hydratase class II
   (S)-malate <-> H2O + fumarate  (cytosol)
   Genes: (LF82_0776) or (LF82_0777) or (LF82_0778)

4. fumarate reductase 13 kDa hydrophobic protein
   a menaquinol + fumarate <-> a menaquinone + succinate  (cytosol)
   Genes: (LF82_0733) or (LF82_0732) or (LF82_0734) or (LF82_0735)

5. succinyl-CoA synthetase
   succinate + CoA + ATP <-> succinyl-CoA + ADP + phosphate  (cytosol)
   Genes: (LF82_2198) or (LF82_643) or (LF82_2197) or (LF82_644)

6. malate dehydrogenase
   (S)-malate + NAD+ <-> oxaloacetate + NADH + H+  (cytosol)
   Genes: (LF82_1386) or (LF82_2638) or (LF82_3339) or (LF82_1254) or (LF82_1284)

7. citrate lyase beta chain (acyl lyase subunit)
   (3S)-citryl-CoA <-> oxaloacetate + acetyl-CoA  (cytosol)
   Genes: LF82_0309

8. putative electron transport protein YccM
   2 an oxidized ferredoxin [iron-sulfur] cluster + pyruvate + CoA <-> acetyl-CoA + CO2 + 2 a reduced ferredoxin [iron-sulfur] cluster + H+  (cytosol)
   Genes: LF82_2692

Subsystem: reductive TCA cycle II